Phenylalanine, tyrosine and tryptophan biosynthesis in an organism or community that the file does not name
Subsystem of Pseudomonas_SEED_model (YongNie-PKU/GSMM-models), a genome-scale metabolic model of an organism or community that the file does not name. It holds 22 reactions and 30 genes.
The model file names no subsystems; reactions are grouped by the subsystem or pathway that their identifiers have in BiGG, VMH, KEGG or MetaCyc, so a group may be only a fragment of its pathway.

- 2-Oxoglutarate + Pretyrosine ⇌ L-Glutamate + Prephenate in the cytosol_0. L-arogenate:2-oxoglutarate aminotransferase (EC 2.6.1.79), encoded by QKJ34629.1.
- NAD + Prephenate → NADH + CO2 + p-hydroxyphenylpyruvate in the cytosol_0. Prephenate:NAD+ oxidoreductase(decarboxylating) (EC 1.3.1.12), encoded by QKJ36946.1.
- NADP + Prephenate → NADPH + CO2 + p-hydroxyphenylpyruvate in the cytosol_0. Prephenate:NADP+ oxidoreductase(decarboxylating) (EC 1.3.1.13), encoded by QKJ36946.1.
- H+ + Prephenate → H2O + CO2 + Phenylpyruvate in the cytosol_0. prephenate hydro lyase decarboxylating phenylpyruvate forming (EC 4.2.1.51, 4.2.1.91), encoded by QKJ36275.1 or QKJ36948.1.
- Oxaloacetate + Pretyrosine ⇌ L-Aspartate + Prephenate in the cytosol_0. L arogenate 2 oxoglutarate aminotransferase (EC 2.6.1.57, 2.6.1.78), encoded by QKJ35170.1 or QKJ36947.1 or QKJ34738.1.
- ATP + Shikimate ⇌ ADP + H+ + 3-phosphoshikimate in the cytosol_0. ATP:shikimate 3-phosphotransferase (EC 2.7.1.71), encoded by QKJ38171.1.
- Phosphoenolpyruvate + 3-phosphoshikimate → Phosphate + 5-O--1-Carboxyvinyl-3-phosphoshikimate in the cytosol_0. Phosphoenolpyruvate 3 phosphoshikimate 5 O 1 carboxyvinyl transferase (EC 2.5.1.19), encoded by unknown gene.
- 5-O--1-Carboxyvinyl-3-phosphoshikimate → Phosphate + Chorismate in the cytosol_0. 5 O 1 Carboxyvinyl 3 phosphoshikimate phosphate lyase chorismate forming (EC 4.2.3.5), encoded by QKJ34890.1.
- L-Glutamine + Chorismate → Pyruvate + L-Glutamate + H+ + Anthranilate in the cytosol_0. Chorismate pyruvate-lyase (amino-accepting) (EC 4.1.3.27), encoded by (QKJ34034.1 and QKJ34036.1) or QKJ35090.1.
- Anthranilate + PRPP → PPi + H+ + N-5-phosphoribosyl-anthranilate in the cytosol_0. N 5 Phospho D ribosylanthranilate pyrophosphate phosphoribosyl transferase (EC 2.4.2.18), encoded by QKJ34037.1.
- N-5-phosphoribosyl-anthranilate ⇌ 1-(2-carboxyphenylamino)-1-deoxyribulose 5-phosphate in the cytosol_0. N-(5-Phospho-beta-D-ribosyl)anthranilate ketol-isomerase (EC 5.3.1.24), encoded by QKJ35187.1.
- H+ + 1-(2-carboxyphenylamino)-1-deoxyribulose 5-phosphate → H2O + CO2 + Indoleglycerol phosphate in the cytosol_0. 1 2 Carboxyphenylamino 1 deoxy D ribulose 5 phosphate carboxy lyasecyclizing (EC 4.1.1.48), encoded by QKJ34038.1.
- Indoleglycerol phosphate ⇌ Glyceraldehyde3-phosphate + indol in the cytosol_0. 1S 2R 1 C indol 3 ylglycerol 3 phosphate D glyceraldehyde 3 phosphate lyase (EC 4.1.2.8, 4.2.1.20), encoded by (QKJ33404.1 and QKJ33403.1) or (QKJ38318.1 or QKJ35339.1).
- L-Serine + indol → H2O + L-Tryptophan in the cytosol_0. L serine hydro lyase adding indole L tryptophan forming (EC 4.2.1.122, 4.2.1.20), encoded by (QKJ33404.1 and QKJ33403.1) or (QKJ38318.1 or QKJ35339.1).
- Chorismate → Prephenate in the cytosol_0. Chorismate pyruvatemutase (EC 5.4.99.5), encoded by QKJ33835.1.
- NH3 + Chorismate → H2O + Pyruvate + H+ + Anthranilate in the cytosol_0. chorismate pyruvate lyase amino accepting anthranilate forming (EC 4.1.3.27), encoded by (QKJ34036.1 and QKJ34034.1) or QKJ35090.1.
- NADP + Shikimate ⇌ NADPH + H+ + 3-Dehydroshikimate in the cytosol_0. Shikimate NADP plus 3 oxidoreductase (EC 1.1.1.25, 1.1.1.282), encoded by QKJ33453.1 or QKJ37883.1 or QKJ35259.1.
- 3-Dehydroshikimate → H2O + Protocatechuate in the cytosol_0. 3-Dehydroshikimate hydro-lyase (EC 4.2.1.118), encoded by QKJ36155.1.
- H+ + Pretyrosine → H2O + CO2 + L-Phenylalanine in the cytosol_0. L arogenate hydro lyase decarboxylating L phenylalanine forming (EC 4.2.1.51, 4.2.1.91), encoded by QKJ36275.1.
- H2O + Phosphoenolpyruvate + D-Erythrose4-phosphate → Phosphate + DAHP in the cytosol_0. Phosphoenolpyruvate D erythrose 4 phosphate C 1 carboxyvinyltransferase phosphate hydrolysing 2 carboxy 2 oxoethyl forming (EC 2.5.1.54, 4.1.2.15), encoded by QKJ36882.1 and unknown gene and (QKJ35445.1 or QKJ36895.1).
- DAHP → Phosphate + 5-Dehydroquinate in the cytosol_0. 2 Dehydro 3 deoxy D arabino heptonate 7 phosphate phosphate lyase cyclyzing (EC 4.2.3.4), encoded by QKJ38170.1.
- 5-Dehydroquinate → H2O + 3-Dehydroshikimate in the cytosol_0. 3-Dehydroquinate hydro-lyase (EC 4.2.1.10), encoded by QKJ37882.1 or QKJ37978.1.